Lactobacillus salivarius strain JCM 1045 (Tjmoutinho/Lactobacillus): Thiamine metabolism
Organism: Ligilactobacillus salivarius
6 reactions and 5 genes.
The model file names no subsystems; reactions are grouped by the subsystem or pathway that their identifiers have in BiGG, VMH, KEGG or MetaCyc, so a group may be only a fragment of its pathway.

- ATP + Thiamin ⇌ AMP + TPP + H+ in the cytosol. ATP:thiamine diphosphotransferase (EC 2.7.6.2), encoded by 1624__SBML_DOT4SBML_DOT__peg_._236.
- ATP + H+ + Thiamine phosphate ⇌ ADP + TPP in the cytosol. ATP:thiamin-phosphate phosphotransferase (EC 2.7.4.16), encoded by 1624__SBML_DOT4SBML_DOT__peg_._367.
- H2O + Thiamin → H+ + Toxopyrimidine + 4-Methyl-5--2-hydroxyethyl-thiazole in the cytosol. Thiamin hydrolase (EC 3.5.99.2), encoded by 1624__SBML_DOT4SBML_DOT__peg_._1083.
- ATP + Toxopyrimidine ⇌ ADP + H+ + 4-Amino-5-phosphomethyl-2-methylpyrimidine in the cytosol. ATP:4-amino-5-hydroxymethyl-2-methylpyrimidine 5-phosphotransferase (EC 2.7.1.49), encoded by 1624__SBML_DOT4SBML_DOT__peg_._1267.
- ATP + H+ + 4-Amino-5-phosphomethyl-2-methylpyrimidine ⇌ ADP + 4-Amino-2-methyl-5-diphosphomethylpyrimidine in the cytosol. ATP:4-amino-2-methyl-5-phosphomethylpyrimidine phosphotransferase (EC 2.7.4.7), encoded by 1624__SBML_DOT4SBML_DOT__peg_._1267.
- Pyruvate + H+ + Glyceraldehyde3-phosphate → CO2 + 1-deoxy-D-xylulose5-phosphate in the cytosol. 1-Deoxy-D-xylulose-5-phosphate pyruvate-lyase (carboxylating) (EC 2.2.1.7), encoded by 1624__SBML_DOT4SBML_DOT__peg_._1814.